A KEGG organism pathway
Organism: Selenomonas dianae (Prokaryotes > Bacteria > other Bacillota > Selenomonas)
Genes are placed on KEGG's reference pathway by orthology. The organism may not use every step.

Reaction sequence 1
(1) Uroporphyrinogen III => Precorrin 2. 2 S-Adenosyl-L-methionine + Uroporphyrinogen III <=> 2 S-Adenosyl-L-homocysteine + Precorrin 2 (R03194, EC 2.1.1.107). Catalysed by uroporphyrinogen III methyltransferase / synthase: cobA (QU667_06385).
(2) Precorrin 2 => Sirohydrochlorin. Precorrin 2 + NAD+ <=> Sirohydrochlorin + NADH + H+ (R03947, EC 1.3.1.76). Catalysed by precorrin-2 dehydrogenase: QU667_06400.
(3) Sirohydrochlorin => Cobalt-sirohydrochlorin. Sirohydrochlorin + Cobalt ion <=> Cobalt-sirohydrochlorin + 2 H+ (R05807, EC 4.99.1.3). Catalysed by sirohydrochlorin cobaltochelatase: QU667_07740.
(4) Cobalt-sirohydrochlorin => Cobalt-factor III. Cobalt-sirohydrochlorin + S-Adenosyl-L-methionine <=> Cobalt-factor III + S-Adenosyl-L-homocysteine (R05808, EC 2.1.1.151). Catalysed by precorrin-2/cobalt-factor-2 C20-methyltransferase: cobI (QU667_10425).
(5) Cobalt-factor III => Cobalt-precorrin 4. S-Adenosyl-L-methionine + Cobalt-factor III + Reduced acceptor <=> S-Adenosyl-L-homocysteine + Cobalt-precorrin 4 + Acceptor (R11580, EC 2.1.1.272). Catalysed by precorrin-3B C17-methyltransferase / cobalt-factor III methyltransferase: cobJ (QU667_05185).
(6) Cobalt-precorrin 4 => Cobalt-precorrin 5A. Cobalt-precorrin 4 + S-Adenosyl-L-methionine <=> Cobalt-precorrin 5A + S-Adenosyl-L-homocysteine (R05810, EC 2.1.1.271). Catalysed by precorrin-4/cobalt-precorrin-4 C11-methyltransferase: cobM (QU667_05175).
(7) Cobalt-precorrin 5A => Cobalt-precorrin 5B. Cobalt-precorrin 5A + H2O <=> Cobalt-precorrin 5B + Acetaldehyde (R07772, EC 3.7.1.12). Catalysed by cobalt-precorrin 5A hydrolase: QU667_05180.
(8) Cobalt-precorrin 5B => Cobalt-precorrin 6. Cobalt-precorrin 5B + S-Adenosyl-L-methionine <=> Cobalt-precorrin 6 + S-Adenosyl-L-homocysteine (R07773, EC 2.1.1.195). Catalysed by cobalt-precorrin-5B (C1)-methyltransferase: cbiD (QU667_05160).
(9) Cobalt-precorrin 6 => Cobalt-dihydro-precorrin 6. Cobalt-precorrin 6 + NADH + H+ <=> Cobalt-dihydro-precorrin 6 + NAD+ (R05812, EC 1.3.1.106). Catalysed by precorrin-6A/cobalt-precorrin-6A reductase: cobK (QU667_05190).
(10) Cobalt-dihydro-precorrin 6 => Cobalt-precorrin 7. Cobalt-dihydro-precorrin 6 + S-Adenosyl-L-methionine <=> Cobalt-precorrin 7 + S-Adenosyl-L-homocysteine + CO2 (R07774, EC 2.1.1.196). Catalysed by cobalt-precorrin-6B (C15)-methyltransferase: cbiT (QU667_05170).
(11) Cobalt-precorrin 7 => Cobalt-precorrin 8. Cobalt-precorrin 7 + S-Adenosyl-L-methionine <=> Cobalt-precorrin 8 + S-Adenosyl-L-homocysteine (R07775, EC 2.1.1.289). Catalysed by cobalt-precorrin-7 (C5)-methyltransferase: cbiE (QU667_05165).
(12) Cobalt-precorrin 8 <=> Cobyrinate (R05814, EC 5.4.99.60). Catalysed by precorrin-8X/cobalt-precorrin-8 methylmutase: QU667_05195.
(13) Cobyrinate => Cob(II)yrinate a,c diamide. Cobyrinate + 2 L-Glutamine + 2 ATP + 2 H2O <=> Cob(II)yrinate a,c diamide + 2 L-Glutamate + 2 ADP + 2 Orthophosphate (R05815, EC 6.3.5.11). Catalysed by cobyrinic acid a,c-diamide synthase: QU667_05200.

Reaction sequence 2
(1) UMP <=> UDP. ATP + UMP <=> ADP + UDP (R00158, EC 2.7.4.22). Catalysed by uridylate kinase: pyrH (QU667_07485).
(2) UDP <=> UTP. ATP + UDP <=> ADP + UTP (R00156, EC 2.7.4.6). Catalysed by nucleoside-diphosphate kinase: ndk (QU667_09240).
(3) UTP => CTP. ATP + UTP + Ammonia <=> ADP + Orthophosphate + CTP (R00571, EC 6.3.4.2). Catalysed by CTP synthase: QU667_03460. Alternatively: ATP + UTP + L-Glutamine + H2O <=> ADP + Orthophosphate + CTP + L-Glutamate (R00573, EC 6.3.4.2). Catalysed by CTP synthase: QU667_03460.
(4) CTP <=> CDP. ATP + CDP <=> ADP + CTP (R00570, EC 2.7.4.6). Catalysed by nucleoside-diphosphate kinase: ndk.

Reaction sequence 3
(1) Pantothenate => D-4'-Phosphopantothenate. ATP + Pantothenate <=> ADP + D-4'-Phosphopantothenate (R03018, EC 2.7.1.33). Catalysed by type III pantothenate kinase: QU667_03530.
(2) D-4'-Phosphopantothenate => (R)-4'-Phosphopantothenoyl-L-cysteine. CTP + D-4'-Phosphopantothenate + L-Cysteine <=> CMP + Diphosphate + (R)-4'-Phosphopantothenoyl-L-cysteine (R04231, EC 6.3.2.5). Catalysed by phosphopantothenoylcysteine decarboxylase / phosphopantothenate---cysteine ligase: coaBC (QU667_08940).
(3) (R)-4'-Phosphopantothenoyl-L-cysteine => Pantetheine 4'-phosphate. (R)-4'-Phosphopantothenoyl-L-cysteine <=> Pantetheine 4'-phosphate + CO2 (R03269, EC 4.1.1.36). Catalysed by phosphopantothenoylcysteine decarboxylase / phosphopantothenate---cysteine ligase: coaBC.
(4) Pantetheine 4'-phosphate => Dephospho-CoA. ATP + Pantetheine 4'-phosphate <=> Diphosphate + Dephospho-CoA (R03035, EC 2.7.7.3). Catalysed by pantetheine-phosphate adenylyltransferase: coaD (QU667_04320).
(5) Dephospho-CoA => CoA. ATP + Dephospho-CoA <=> ADP + CoA (R00130, EC 2.7.1.24). Catalysed by dephospho-CoA kinase: coaE (QU667_09225).

Reaction sequence 4
(1) IMP => N6-(1,2-Dicarboxyethyl)-AMP. GTP + IMP + L-Aspartate <=> GDP + Orthophosphate + N6-(1,2-Dicarboxyethyl)-AMP (R01135, EC 6.3.4.4). Catalysed by adenylosuccinate synthase: QU667_01420.
(2) N6-(1,2-Dicarboxyethyl)-AMP => AMP. N6-(1,2-Dicarboxyethyl)-AMP <=> Fumarate + AMP (R01083, EC 4.3.2.2). Catalysed by adenylosuccinate lyase: purB (QU667_01425).
(3) AMP => ADP. ATP + AMP <=> 2 ADP (R00127, EC 2.7.4.3). Catalysed by adenylate kinase: QU667_09020.
(4) ADP => ATP. ATP + NDP <=> ADP + Nucleoside triphosphate (R00331, EC 2.7.4.6). Catalysed by nucleoside-diphosphate kinase: ndk.

Reaction sequence 5
(1) Tetrahydrofolate => 5,10-Methylenetetrahydrofolate. 5,10-Methylenetetrahydrofolate + Glycine + H2O <=> Tetrahydrofolate + L-Serine (R00945, EC 2.1.2.1). Catalysed by glycine hydroxymethyltransferase: QU667_00365, QU667_00370, glyA (QU667_07705).
(2) 5,10-Methylenetetrahydrofolate <=> 5,10-Methenyltetrahydrofolate. 5,10-Methylenetetrahydrofolate + NADP+ <=> 5,10-Methenyltetrahydrofolate + NADPH (R01220, EC 1.5.1.5). Catalysed by methylenetetrahydrofolate dehydrogenase (NADP+) / methenyltetrahydrofolate cyclohydrolase: folD (QU667_09645).
(3) 5,10-Methenyltetrahydrofolate <=> 10-Formyltetrahydrofolate. 5,10-Methenyltetrahydrofolate + H2O <=> 10-Formyltetrahydrofolate + H+ (R01655, EC 3.5.4.9). Catalysed by methylenetetrahydrofolate dehydrogenase (NADP+) / methenyltetrahydrofolate cyclohydrolase: folD.
(4) 10-Formyltetrahydrofolate => Tetrahydrofolate. Tetrahydrofolate + Formate + ATP <=> ADP + Orthophosphate + 10-Formyltetrahydrofolate (R00943, EC 6.3.4.3). Catalysed by formate--tetrahydrofolate ligase: QU667_09640.

Reaction sequence 6
(1) Siroheme => 12,18-Didecarboxysiroheme. Siroheme <=> 12,18-Didecarboxysiroheme + 2 CO2 (R12000, EC 4.1.1.111). Catalysed by siroheme decarboxylase: QU667_04105, QU667_04110.
(2) 12,18-Didecarboxysiroheme <=> Fe-coproporphyrin III (R12001). Catalysed by Fe-coproporphyrin III synthase: nirJ1 (QU667_10335).
(3) Fe-coproporphyrin III => Heme. Fe-coproporphyrin III + 2 S-Adenosyl-L-methionine <=> Heme + 2 CO2 + 2 5'-Deoxyadenosine + 2 L-Methionine (R12002, EC 1.3.98.6). Catalysed by AdoMet-dependent heme synthase: nirJ2 (QU667_10330).

Reaction sequence 7 (genes listed for only part of it)
(1) GTP => 2,5-Diamino-6-(5-phospho-D-ribosylamino)pyrimidin-4(3H)-one. GTP + 4 H2O <=> Formate + 2,5-Diamino-6-(5-phospho-D-ribosylamino)pyrimidin-4(3H)-one + 2 Orthophosphate (R00425, EC 3.5.4.25). Catalysed by 3,4-dihydroxy 2-butanone 4-phosphate synthase / GTP cyclohydrolase II: QU667_08880.
(2) 2,5-Diamino-6-(5-phospho-D-ribosylamino)pyrimidin-4(3H)-one => 5-Amino-6-(5'-phosphoribosylamino)uracil. 2,5-Diamino-6-(5-phospho-D-ribosylamino)pyrimidin-4(3H)-one + H2O <=> 5-Amino-6-(5'-phosphoribosylamino)uracil + Ammonia (R03459, EC 3.5.4.26). Catalysed by diaminohydroxyphosphoribosylaminopyrimidine deaminase / 5-amino-6-(5-phosphoribosylamino)uracil reductase: ribD (QU667_08890).
(3) 5-Amino-6-(5'-phosphoribosylamino)uracil => 5-Amino-6-(5'-phospho-D-ribitylamino)uracil. 5-Amino-6-(5'-phospho-D-ribitylamino)uracil + NADP+ <=> 5-Amino-6-(5'-phosphoribosylamino)uracil + NADPH + H+ (R03458, EC 1.1.1.193). Catalysed by diaminohydroxyphosphoribosylaminopyrimidine deaminase / 5-amino-6-(5-phosphoribosylamino)uracil reductase: ribD.
(4) 5-Amino-6-(5'-phospho-D-ribitylamino)uracil => 5-Amino-6-(1-D-ribitylamino)uracil. Reaction R07280. No gene is listed for this step.
(5) New starting compound: D-Ribulose 5-phosphate => L-3,4-Dihydroxybutan-2-one 4-phosphate. D-Ribulose 5-phosphate <=> L-3,4-Dihydroxybutan-2-one 4-phosphate + Formate (R07281, EC 4.1.99.12). Catalysed by 3,4-dihydroxy 2-butanone 4-phosphate synthase / GTP cyclohydrolase II: QU667_08880.
(6) 5-Amino-6-(1-D-ribitylamino)uracil + L-3,4-Dihydroxybutan-2-one 4-phosphate => 6,7-Dimethyl-8-(D-ribityl)lumazine. 5-Amino-6-(1-D-ribitylamino)uracil + L-3,4-Dihydroxybutan-2-one 4-phosphate <=> 6,7-Dimethyl-8-(D-ribityl)lumazine + 2 H2O + Orthophosphate (R04457, EC 2.5.1.78). Catalysed by 6,7-dimethyl-8-ribityllumazine synthase: ribE (QU667_08870).
(7) 6,7-Dimethyl-8-(D-ribityl)lumazine => Riboflavin. 2 6,7-Dimethyl-8-(D-ribityl)lumazine <=> Riboflavin + 5-Amino-6-(1-D-ribitylamino)uracil (R00066, EC 2.5.1.9). Catalysed by riboflavin synthase: QU667_08885.
(8) Riboflavin => FMN. ATP + Riboflavin <=> ADP + FMN (R00549, EC 2.7.1.26). Catalysed by riboflavin kinase / FMN adenylyltransferase: QU667_05615.
(9) FMN => FAD. ATP + FMN <=> Diphosphate + FAD (R00161, EC 2.7.7.2). Catalysed by riboflavin kinase / FMN adenylyltransferase: QU667_05615.

Reaction sequence 8 (genes listed for only part of it)
(1) Cob(II)yrinate a,c diamide => Adenosyl cobyrinate a,c diamide. 2 ATP + 2 Cob(II)yrinate a,c diamide + [Reduced NADPH---hemoprotein reductase] <=> 2 Triphosphate + 2 Adenosyl cobyrinate a,c diamide + [Oxidized NADPH---hemoprotein reductase] (R12184, EC 2.5.1.17). Catalysed by cob(I)alamin adenosyltransferase: QU667_09235; cob(I)alamin adenosyltransferase: cobO (QU667_05505), QU667_05600.
(2) Adenosyl cobyrinate a,c diamide => Adenosyl cobyrinate hexaamide. Adenosyl cobyrinate a,c diamide + 4 L-Glutamine + 4 ATP + 4 H2O <=> Adenosyl cobyrinate hexaamide + 4 L-Glutamate + 4 Orthophosphate + 4 ADP (R05225, EC 6.3.5.10). Catalysed by adenosylcobyric acid synthase: QU667_05210.
(3) Adenosyl cobyrinate hexaamide => Adenosyl cobinamide. ATP + Adenosyl cobyrinate hexaamide + (R)-1-Aminopropan-2-ol <=> ADP + Orthophosphate + Adenosyl cobinamide (R07302, EC 6.3.1.10). Catalysed by adenosylcobinamide-phosphate synthase: cbiB (QU667_05215).
(4) Adenosyl cobinamide => Adenosyl cobinamide phosphate. Adenosyl cobinamide + ATP <=> Adenosyl cobinamide phosphate + ADP (R05221, EC 2.7.1.156). Catalysed by adenosylcobinamide kinase / adenosylcobinamide-phosphate guanylyltransferase: cobU (QU667_05205). Alternatively: Adenosyl cobinamide + GTP <=> Adenosyl cobinamide phosphate + GDP (R06558, EC 2.7.1.156). Catalysed by adenosylcobinamide kinase / adenosylcobinamide-phosphate guanylyltransferase: cobU.
Alternative to steps 3-4: Adenosyl cobyrinate hexaamide => Adenosyl cobinamide phosphate. Adenosyl cobyrinate hexaamide + D-1-Aminopropan-2-ol O-phosphate + ATP <=> Adenosyl cobinamide phosphate + ADP + Orthophosphate (R06529, EC 6.3.1.10). Catalysed by adenosylcobinamide-phosphate synthase: cbiB.
(5) Adenosyl cobinamide phosphate => Adenosine-GDP-cobinamide. Adenosyl cobinamide phosphate + GTP <=> Adenosine-GDP-cobinamide + Diphosphate (R05222, EC 2.7.7.62). Catalysed by adenosylcobinamide kinase / adenosylcobinamide-phosphate guanylyltransferase: cobU.
(6) New starting compound: Dimethylbenzimidazole => N1-(5-Phospho-alpha-D-ribosyl)-5,6-dimethylbenzimidazole. Reaction R04148. No gene is listed for this step.
(7) N1-(5-Phospho-alpha-D-ribosyl)-5,6-dimethylbenzimidazole => alpha-Ribazole. Reaction R04594. No gene is listed for this step.
(8) Adenosine-GDP-cobinamide + alpha-Ribazole => Cobamide coenzyme. Cobamide coenzyme + GMP <=> Adenosine-GDP-cobinamide + alpha-Ribazole (R05223, EC 2.7.8.26). Catalysed by adenosylcobinamide-GDP ribazoletransferase: cobS (QU667_05220).

Reaction sequence 9 (genes listed for only part of it)
(1) Uroporphyrinogen III => Precorrin 2. Reaction R03194 (cobA), as in step 1 of reaction sequence 1.
(2) Precorrin 2 => Precorrin 3A. S-Adenosyl-L-methionine + Precorrin 2 <=> S-Adenosyl-L-homocysteine + Precorrin 3A + H+ (R03948, EC 2.1.1.130). Catalysed by precorrin-2/cobalt-factor-2 C20-methyltransferase: cobI.
(3) Precorrin 3A => Precorrin 3B. Reaction R05217. No gene is listed for this step.
(4) Precorrin 3B => Precorrin 4. S-Adenosyl-L-methionine + Precorrin 3B <=> S-Adenosyl-L-homocysteine + Precorrin 4 (R05180, EC 2.1.1.131). Catalysed by precorrin-3B C17-methyltransferase / cobalt-factor III methyltransferase: cobJ.
(5) Precorrin 4 => Precorrin 5. S-Adenosyl-L-methionine + Precorrin 4 <=> S-Adenosyl-L-homocysteine + Precorrin 5 (R05181, EC 2.1.1.133). Catalysed by precorrin-4/cobalt-precorrin-4 C11-methyltransferase: cobM.
(6) Precorrin 5 => Precorrin 6X. Reaction R05219. No gene is listed for this step.
(7) Precorrin 6X => Precorrin 6Y. Precorrin 6Y + NADP+ <=> Precorrin 6X + NADPH + H+ (R05150, EC 1.3.1.54). Catalysed by precorrin-6A/cobalt-precorrin-6A reductase: cobK.
(8) Precorrin 6Y => Precorrin 8X. Reaction R05149. No gene is listed for this step.
(9) Precorrin 8X <=> Hydrogenobyrinate (R05177, EC 5.4.99.61). Catalysed by precorrin-8X/cobalt-precorrin-8 methylmutase: QU667_05195.
(10) Hydrogenobyrinate => Hydrogenobyrinate a,c diamide. Hydrogenobyrinate + 2 L-Glutamine + 2 ATP + 2 H2O <=> Hydrogenobyrinate a,c diamide + 2 Orthophosphate + 2 L-Glutamate + 2 ADP (R05224, EC 6.3.5.9). Catalysed by cobyrinic acid a,c-diamide synthase: QU667_05200.
(11) Hydrogenobyrinate a,c diamide => Cob(II)yrinate a,c diamide. Hydrogenobyrinate a,c diamide + Cobalt ion + ATP + H2O <=> Cob(II)yrinate a,c diamide + Orthophosphate + ADP + H+ (R05227, EC 6.6.1.2). Catalysed by cobaltochelatase CobN: cobN (QU667_03260).

Reaction sequence 10 (genes listed for only part of it)
(1) L-Glutamyl-tRNA(Glu) => (S)-4-Amino-5-oxopentanoate. L-Glutamyl-tRNA(Glu) + NADPH + H+ <=> (S)-4-Amino-5-oxopentanoate + tRNA(Glu) + NADP+ (R04109, EC 1.2.1.70). Catalysed by glutamyl-tRNA reductase: hemA (QU667_06395).
(2) (S)-4-Amino-5-oxopentanoate => 5-Aminolevulinate. 5-Aminolevulinate <=> (S)-4-Amino-5-oxopentanoate (R02272, EC 5.4.3.8). Catalysed by glutamate-1-semialdehyde 2,1-aminomutase: hemL (QU667_06375).
(3) 5-Aminolevulinate => Porphobilinogen. 2 5-Aminolevulinate <=> Porphobilinogen + 2 H2O (R00036, EC 4.2.1.24). Catalysed by porphobilinogen synthase: hemB (QU667_06380).
(4) Porphobilinogen => Hydroxymethylbilane. 4 Porphobilinogen + H2O <=> Hydroxymethylbilane + 4 Ammonia (R00084, EC 2.5.1.61). Catalysed by hydroxymethylbilane synthase: hemC (QU667_06390).
(5) Hydroxymethylbilane => Uroporphyrinogen III. Hydroxymethylbilane <=> Uroporphyrinogen III + H2O (R03165, EC 4.2.1.75). Catalysed by uroporphyrinogen III methyltransferase / synthase: cobA.
(6) Uroporphyrinogen III => Precorrin 2. Reaction R03194 (cobA), as in step 1 of reaction sequence 1.
(7) Precorrin 2 => Sirohydrochlorin. Reaction R03947 (QU667_06400), as in step 2 of reaction sequence 1.
(8) Sirohydrochlorin => Siroheme. Reaction R02864. No gene is listed for this step.

Reaction sequence 11
(1) L-Glutamine => Carbamoyl phosphate. 2 ATP + L-Glutamine + HCO3- + H2O <=> 2 ADP + Orthophosphate + L-Glutamate + Carbamoyl phosphate (R00575, EC 6.3.5.5). Catalysed by carbamoyl-phosphate synthase large subunit: carB (QU667_06570); carbamoyl-phosphate synthase small subunit: carA (QU667_06575).
(2) Carbamoyl phosphate => N-Carbamoyl-L-aspartate. Carbamoyl phosphate + L-Aspartate <=> Orthophosphate + N-Carbamoyl-L-aspartate (R01397, EC 2.1.3.2). Catalysed by aspartate carbamoyltransferase catalytic subunit: QU667_06585.
(3) N-Carbamoyl-L-aspartate => (S)-Dihydroorotate. (S)-Dihydroorotate + H2O <=> N-Carbamoyl-L-aspartate (R01993, EC 3.5.2.3). Catalysed by dihydroorotase: QU667_06580.
(4) (S)-Dihydroorotate => Orotate. (S)-Dihydroorotate + NAD+ <=> Orotate + H+ + NADH (R01869, EC 1.3.1.14). Catalysed by dihydroorotate dehydrogenase electron transfer subunit: QU667_06565; dihydroorotate dehydrogenase (NAD+) catalytic subunit: QU667_06560.
(5) Orotate + 5-Phospho-alpha-D-ribose 1-diphosphate => Orotidine 5'-phosphate. Orotidine 5'-phosphate + Diphosphate <=> Orotate + 5-Phospho-alpha-D-ribose 1-diphosphate (R01870, EC 2.4.2.10). Catalysed by orotate phosphoribosyltransferase: pyrE (QU667_07425).
(6) Orotidine 5'-phosphate => UMP. Orotidine 5'-phosphate <=> UMP + CO2 (R00965, EC 4.1.1.23). Catalysed by orotidine-5'-phosphate decarboxylase: pyrF (QU667_07430).

Reaction sequence 12 (genes listed for only part of it)
(1) Malonyl-[acyl-carrier protein] => Malonyl-[acp] methyl ester. Reaction R09543. No gene is listed for this step.
(2) Malonyl-[acp] methyl ester => 3-Ketoglutaryl-[acp] methyl ester. Malonyl-[acp] methyl ester + Malonyl-[acyl-carrier protein] <=> 3-Ketoglutaryl-[acp] methyl ester + CO2 + Acyl-carrier protein (R10115, EC 2.3.1.179). Catalysed by 3-oxoacyl-[acyl-carrier-protein] synthase II: fabF (QU667_04380).
(3) 3-Ketoglutaryl-[acp] methyl ester => 3-Hydroxyglutaryl-[acp] methyl ester. 3-Ketoglutaryl-[acp] methyl ester + NADPH + H+ <=> 3-Hydroxyglutaryl-[acp] methyl ester + NADP+ (R10116, EC 1.1.1.100). Catalysed by 3-oxoacyl-[acyl-carrier protein] reductase: QU667_00815, fabG (QU667_04365), QU667_09625.
(4) 3-Hydroxyglutaryl-[acp] methyl ester => Enoylglutaryl-[acp] methyl ester. 3-Hydroxyglutaryl-[acp] methyl ester <=> Enoylglutaryl-[acp] methyl ester + H2O (R10117, EC 4.2.1.59). Catalysed by 3-hydroxyacyl-[acyl-carrier-protein] dehydratase: fabZ (QU667_09355), QU667_09630.
(5) Enoylglutaryl-[acp] methyl ester => Glutaryl-[acp] methyl ester. Reaction R10118. No gene is listed for this step.
(6) Glutaryl-[acp] methyl ester => 3-Ketopimeloyl-[acp] methyl ester. Glutaryl-[acp] methyl ester + Malonyl-[acyl-carrier protein] <=> 3-Ketopimeloyl-[acp] methyl ester + CO2 + Acyl-carrier protein (R10119, EC 2.3.1.179). Catalysed by 3-oxoacyl-[acyl-carrier-protein] synthase II: fabF.
(7) 3-Ketopimeloyl-[acp] methyl ester => 3-Hydroxypimeloyl-[acp] methyl ester. 3-Ketopimeloyl-[acp] methyl ester + NADPH + H+ <=> 3-Hydroxypimeloyl-[acp] methyl ester + NADP+ (R10120, EC 1.1.1.100). Catalysed by 3-oxoacyl-[acyl-carrier protein] reductase: QU667_00815, fabG, QU667_09625.
(8) 3-Hydroxypimeloyl-[acp] methyl ester => Enoylpimeloyl-[acp] methyl ester. 3-Hydroxypimeloyl-[acp] methyl ester <=> Enoylpimeloyl-[acp] methyl ester + H2O (R10121, EC 4.2.1.59). Catalysed by 3-hydroxyacyl-[acyl-carrier-protein] dehydratase: fabZ, QU667_09630.
(9) Enoylpimeloyl-[acp] methyl ester => Pimeloyl-[acyl-carrier protein] methyl ester. Reaction R10122. No gene is listed for this step.
(10) Pimeloyl-[acyl-carrier protein] methyl ester => Pimeloyl-[acyl-carrier protein]. Reaction R09725. No gene is listed for this step.

Reaction sequence 13 (genes listed for only part of it)
(1) GTP => (8S)-3',8-Cyclo-7,8-dihydroguanosine 5'-triphosphate. GTP + S-Adenosyl-L-methionine + Reduced acceptor <=> (8S)-3',8-Cyclo-7,8-dihydroguanosine 5'-triphosphate + 5'-Deoxyadenosine + L-Methionine + Acceptor (R09394, EC 4.1.99.22). Catalysed by GTP 3',8-cyclase: moaA (QU667_01860).
(2) (8S)-3',8-Cyclo-7,8-dihydroguanosine 5'-triphosphate => Precursor Z. (8S)-3',8-Cyclo-7,8-dihydroguanosine 5'-triphosphate + H2O <=> Precursor Z + Diphosphate (R11372, EC 4.6.1.17). Catalysed by cyclic pyranopterin monophosphate synthase: moaC (QU667_01845).
(3) Precursor Z => Molybdopterin. Reaction R09395. No gene is listed for this step.
(4) Molybdopterin => Adenylated molybdopterin. ATP + Molybdopterin <=> Diphosphate + Adenylated molybdopterin (R09726, EC 2.7.7.75). Catalysed by molybdopterin adenylyltransferase: QU667_01865.
(5) Adenylated molybdopterin => Molybdoenzyme molybdenum cofactor. Adenylated molybdopterin + Molybdate <=> Molybdoenzyme molybdenum cofactor + AMP + H2O (R09735, EC 2.10.1.1). Catalysed by molybdopterin molybdotransferase: QU667_01855.

Reaction sequence 14 (genes listed for only part of it)
(1) Pimeloyl-[acyl-carrier protein] => 8-Amino-7-oxononanoate. Reaction R10124. No gene is listed for this step.
(2) New starting compound: Pimeloyl-CoA => 8-Amino-7-oxononanoate. Reaction R03210. No gene is listed for this step.
(3) 8-Amino-7-oxononanoate => 7,8-Diaminononanoate. S-Adenosyl-L-methionine + 8-Amino-7-oxononanoate <=> S-Adenosyl-4-methylthio-2-oxobutanoate + 7,8-Diaminononanoate (R03231, EC 2.6.1.62). Catalysed by adenosylmethionine---8-amino-7-oxononanoate aminotransferase: bioA (QU667_01450).
(4) 7,8-Diaminononanoate => Dethiobiotin. ATP + 7,8-Diaminononanoate + CO2 <=> ADP + Orthophosphate + Dethiobiotin (R03182, EC 6.3.3.3). Catalysed by dethiobiotin synthetase: bioD (QU667_01445).
(5) Dethiobiotin => Biotin. Dethiobiotin + Sulfur donor + 2 S-Adenosyl-L-methionine + 2 e- + 2 H+ <=> Biotin + 2 L-Methionine + 2 5'-Deoxyadenosine (R01078, EC 2.8.1.6). Catalysed by biotin synthase: bioB (QU667_08030).

Reaction sequence 15 (genes listed for only part of it)
(1) Chorismate => 3-[(1-Carboxyvinyl)oxy]benzoate. Chorismate <=> 3-[(1-Carboxyvinyl)oxy]benzoate + H2O (R10666, EC 4.2.1.151). Catalysed by chorismate dehydratase: QU667_00315.
(2) 3-[(1-Carboxyvinyl)oxy]benzoate => 6-Amino-6-deoxyfutalosine. S-Adenosyl-L-methionine + 3-[(1-Carboxyvinyl)oxy]benzoate + H2O <=> 6-Amino-6-deoxyfutalosine + L-Methionine + HCO3- (R10667, EC 2.5.1.120). Catalysed by aminodeoxyfutalosine synthase: mqnE (QU667_00670), QU667_00705.
(3) 6-Amino-6-deoxyfutalosine => Dehypoxanthine futalosine. Reaction R10668. No gene is listed for this step.
(4) Dehypoxanthine futalosine => Cyclic dehypoxanthine futalosine. Dehypoxanthine futalosine + S-Adenosyl-L-methionine <=> Cyclic dehypoxanthine futalosine + 5'-Deoxyadenosine + L-Methionine (R08588, EC 1.21.98.1). Catalysed by cyclic dehypoxanthinyl futalosine synthase: mqnC (QU667_00710).
(5) Cyclic dehypoxanthine futalosine => 1,4-Dihydroxy-6-naphthoate. Reaction R08589. No gene is listed for this step.

Reaction sequence 16 (genes listed for only part of it)
(1) Glycine + NAD+ => ADP-5-ethyl-4-methylthiazole-2-carboxylate. Reaction R12026. No gene is listed for this step.
(2) ADP-5-ethyl-4-methylthiazole-2-carboxylate => 2-(2-Carboxy-4-methylthiazol-5-yl)ethyl phosphate. Reaction R10711. No gene is listed for this step.
(3) New starting compound: Aminoimidazole ribotide => 4-Amino-2-methyl-5-(phosphooxymethyl)pyrimidine. Aminoimidazole ribotide + S-Adenosyl-L-methionine <=> 4-Amino-2-methyl-5-(phosphooxymethyl)pyrimidine + 5'-Deoxyadenosine + L-Methionine + Formate + CO (R03472, EC 4.1.99.17). Catalysed by phosphomethylpyrimidine synthase: thiC (QU667_08060).
(4) 4-Amino-2-methyl-5-(phosphooxymethyl)pyrimidine => 4-Amino-5-hydroxymethyl-2-methylpyrimidine diphosphate. ATP + 4-Amino-2-methyl-5-(phosphooxymethyl)pyrimidine <=> ADP + 4-Amino-5-hydroxymethyl-2-methylpyrimidine diphosphate (R04509, EC 2.7.4.7). Catalysed by hydroxymethylpyrimidine/phosphomethylpyrimidine kinase: thiD (QU667_01350).
(5) 4-Amino-5-hydroxymethyl-2-methylpyrimidine diphosphate + 2-(2-Carboxy-4-methylthiazol-5-yl)ethyl phosphate => Thiamin monophosphate. 4-Amino-5-hydroxymethyl-2-methylpyrimidine diphosphate + 2-(2-Carboxy-4-methylthiazol-5-yl)ethyl phosphate <=> Thiamin monophosphate + Diphosphate + CO2 (R10712, EC 2.5.1.3). Catalysed by thiamine-phosphate pyrophosphorylase: QU667_07010.
(6) Thiamin monophosphate => Thiamin diphosphate. Reaction R00617. No gene is listed for this step.

Further reactions
L-Glutamate => L-Glutamyl-tRNA(Glu). tRNA(Glu) + L-Glutamate + ATP <=> L-Glutamyl-tRNA(Glu) + Diphosphate + AMP (R05578, EC 6.1.1.17). Catalysed by glutamyl-tRNA synthetase: gltX (QU667_02145).
4-Hydroxybenzoate + all-trans-Polyprenyl diphosphate => 4-Hydroxy-3-polyprenylbenzoate. all-trans-Polyprenyl diphosphate + 4-Hydroxybenzoate <=> 4-Hydroxy-3-polyprenylbenzoate + Diphosphate (R05000, EC 2.5.1.39). Catalysed by 4-hydroxybenzoate polyprenyltransferase: QU667_09650.
4-Hydroxy-3-polyprenylbenzoate => 2-Polyprenylphenol. 2-Polyprenylphenol + CO2 <=> 4-Hydroxy-3-polyprenylbenzoate (R04985, EC 4.1.1.98). Catalysed by 4-hydroxy-3-polyprenylbenzoate decarboxylase: QU667_09655; flavin prenyltransferase: QU667_02000.
Nicotinate D-ribonucleotide => Deamino-NAD+. ATP + Nicotinate D-ribonucleotide <=> Diphosphate + Deamino-NAD+ (R03005, EC 2.7.7.18). Catalysed by nicotinate-nucleotide adenylyltransferase: nadD (QU667_05870).
Deamino-NAD+ => NAD+. ATP + Deamino-NAD+ + L-Glutamine + H2O <=> AMP + Diphosphate + NAD+ + L-Glutamate (R00257, EC 6.3.5.1). Catalysed by NAD+ synthase (glutamine-hydrolysing): nadE (QU667_08165).
D-Fructose 6-phosphate => D-Mannose 6-phosphate. D-Mannose 6-phosphate <=> D-Fructose 6-phosphate (R00772, EC 5.3.1.8). Catalysed by mannose-6-phosphate isomerase: QU667_03385.
7,8-Dihydroneopterin => 6-(Hydroxymethyl)-7,8-dihydropterin. 7,8-Dihydroneopterin <=> Glycolaldehyde + 6-(Hydroxymethyl)-7,8-dihydropterin (R03504, EC 4.1.2.25). Catalysed by 7,8-dihydroneopterin aldolase/epimerase/oxygenase: folB (QU667_03215).
6-(Hydroxymethyl)-7,8-dihydropterin => Dihydropteroate. 6-(Hydroxymethyl)-7,8-dihydropterin + 4-Aminobenzoate <=> Dihydropteroate + H2O (R03066, EC 2.5.1.15). Catalysed by dihydropteroate synthase: folP (QU667_03210).
6-Hydroxymethyl-7,8-dihydropterin diphosphate => Dihydropteroate. 6-Hydroxymethyl-7,8-dihydropterin diphosphate + 4-Aminobenzoate <=> Diphosphate + Dihydropteroate (R03067, EC 2.5.1.15). Catalysed by dihydropteroate synthase: folP.
Dihydropteroate => Dihydrofolate. ATP + Dihydropteroate + L-Glutamate <=> ADP + Orthophosphate + Dihydrofolate (R02237, EC 6.3.2.12, 6.3.2.17). Catalysed by dihydrofolate synthase / folylpolyglutamate synthase: QU667_09565.
D-Glucose 1-phosphate => UDP-glucose. UTP + D-Glucose 1-phosphate <=> Diphosphate + UDP-glucose (R00289, EC 2.7.7.9). Catalysed by UTP--glucose-1-phosphate uridylyltransferase: galU (QU667_05365).
UDP-glucose => UDP-glucuronate. UDP-glucose + H2O + 2 NAD+ <=> UDP-glucuronate + 2 NADH + 2 H+ (R00286, EC 1.1.1.22). Catalysed by UDPglucose 6-dehydrogenase: QU667_10800.
2-Oxo-3-hydroxy-4-phosphobutanoate <=> O-Phospho-4-hydroxy-L-threonine. O-Phospho-4-hydroxy-L-threonine + 2-Oxoglutarate <=> 2-Oxo-3-hydroxy-4-phosphobutanoate + L-Glutamate (R05085, EC 2.6.1.52). Catalysed by phosphoserine aminotransferase: serC (QU667_10665).
Thiamine => Thiamin diphosphate. ATP + Thiamine <=> AMP + Thiamin diphosphate (R00619, EC 2.7.6.2). Catalysed by thiamine pyrophosphokinase: QU667_04935.
L-Valine <=> 3-Methyl-2-oxobutanoic acid. L-Valine + 2-Oxoglutarate <=> 3-Methyl-2-oxobutanoic acid + L-Glutamate (R01214, EC 2.6.1.42). Catalysed by branched-chain amino acid aminotransferase: QU667_08715.
8-Amino-7-(carboxyamino)nonanoate => Dethiobiotin. 8-Amino-7-(carboxyamino)nonanoate + ATP <=> Dethiobiotin + ADP + Orthophosphate (R12934, EC 6.3.3.3). Catalysed by dethiobiotin synthetase: bioD.
GTP => 7,8-Dihydroneopterin 3'-triphosphate. GTP + H2O <=> 7,8-Dihydroneopterin 3'-triphosphate + Formate (R00424, EC 3.5.4.16). Catalysed by GTP cyclohydrolase IA: folE (QU667_03205); GTP cyclohydrolase IB: folE2 (QU667_03740).
7,8-Dihydroneopterin 3'-triphosphate => 6-Pyruvoyltetrahydropterin. 7,8-Dihydroneopterin 3'-triphosphate <=> 6-Pyruvoyltetrahydropterin + Triphosphate (R04286, EC 4.2.3.12). Catalysed by 6-pyruvoyltetrahydropterin/6-carboxytetrahydropterin synthase: queD (QU667_03650).
4-Methyl-5-(2-phosphooxyethyl)thiazole + 4-Amino-5-hydroxymethyl-2-methylpyrimidine diphosphate => Thiamin monophosphate. 4-Amino-5-hydroxymethyl-2-methylpyrimidine diphosphate + 4-Methyl-5-(2-phosphooxyethyl)thiazole <=> Diphosphate + Thiamin monophosphate (R03223, EC 2.5.1.3). Catalysed by thiamine-phosphate pyrophosphorylase: QU667_07010.
NAD+ => NADP+. ATP + NAD+ <=> ADP + NADP+ (R00104, EC 2.7.1.23). Catalysed by NAD+ kinase: QU667_06620.
Tetrahydrofolate <=> THF-L-glutamate. ATP + Tetrahydrofolate + L-Glutamate <=> ADP + Orthophosphate + THF-L-glutamate (R00942, EC 6.3.2.17). Catalysed by dihydrofolate synthase / folylpolyglutamate synthase: QU667_09565.
4-Amino-5-hydroxymethyl-2-methylpyrimidine => 4-Amino-2-methyl-5-(phosphooxymethyl)pyrimidine. ATP + 4-Amino-5-hydroxymethyl-2-methylpyrimidine <=> ADP + 4-Amino-2-methyl-5-(phosphooxymethyl)pyrimidine (R03471, EC 2.7.1.49). Catalysed by hydroxymethylpyrimidine/phosphomethylpyrimidine kinase: thiD.
5-(2-Hydroxyethyl)-4-methylthiazole => 4-Methyl-5-(2-phosphooxyethyl)thiazole. ATP + 5-(2-Hydroxyethyl)-4-methylthiazole <=> ADP + 4-Methyl-5-(2-phosphooxyethyl)thiazole (R04448, EC 2.7.1.50). Catalysed by hydroxyethylthiazole kinase: thiM (QU667_01345).
Pyridoxal <=> Pyridoxal phosphate. ATP + Pyridoxal <=> ADP + Pyridoxal phosphate (R00174, EC 2.7.1.35). Catalysed by pyridoxine kinase: QU667_06935.
L-Methionine => S-Adenosyl-L-methionine. Orthophosphate + Diphosphate + S-Adenosyl-L-methionine <=> ATP + L-Methionine + H2O (R00177, EC 2.5.1.6). Catalysed by S-adenosylmethionine synthetase: metK (QU667_08935).
Nicotinate => Nicotinate D-ribonucleotide. Nicotinate D-ribonucleotide + Diphosphate + ADP + Orthophosphate <=> Nicotinate + 5-Phospho-alpha-D-ribose 1-diphosphate + ATP + H2O + H+ (R01724, EC 6.3.4.21). Catalysed by nicotinate phosphoribosyltransferase: QU667_06750.
Cob(I)alamin => Cobamide coenzyme. ATP + Cob(I)alamin <=> Triphosphate + Cobamide coenzyme (R01492, EC 2.5.1.17). Catalysed by cob(I)alamin adenosyltransferase: QU667_09235; cob(I)alamin adenosyltransferase: cobO, QU667_05600.
Pyridoxine <=> Pyridoxine phosphate. ATP + Pyridoxine <=> ADP + Pyridoxine phosphate (R01909, EC 2.7.1.35). Catalysed by pyridoxine kinase: QU667_06935.
L-Cysteine => [Enzyme]-S-sulfanylcysteine. [Enzyme]-cysteine + L-Cysteine <=> [Enzyme]-S-sulfanylcysteine + L-Alanine (R07460, EC 2.8.1.7). Catalysed by cysteine desulfurase: QU667_10560.
THF-polyglutamate <=> THF-polyglutamate. ATP + THF-polyglutamate(n) + L-Glutamate <=> ADP + Orthophosphate + THF-polyglutamate(n+1) (R04241, EC 6.3.2.17). Catalysed by dihydrofolate synthase / folylpolyglutamate synthase: QU667_09565.

Other genes on the map
folK (QU667_03220): 2-amino-4-hydroxy-6-hydroxymethyldihydropteridine diphosphokinase [K00950; EC 2.7.6.3]

Name of this pathway: Biosynthesis of cofactors - Selenomonas dianae
KEGG pathway sdia01240
Class: Pathway map

Modules complete in this genome
Adenine ribonucleotide biosynthesis, IMP => ADP,ATP (M00049)
Pyrimidine ribonucleotide biosynthesis, UMP => UDP/UTP,CDP/CTP (M00052)
C1-unit interconversion, prokaryotes (M00140)
Coenzyme A biosynthesis, pantothenate => CoA (M00120)
Heme biosynthesis, archaea, siroheme => heme (M00847)
Cobalamin biosynthesis, anaerobic, uroporphyrinogen III => sirohydrochlorin => cobyrinate a,c-diamide (M00924)
